One subsystem of Staphylococcus aureus subsp. aureus Mu50 (ModelSEED/ProjectNotebooks), a genome-scale metabolic model of Staphylococcus aureus subsp. aureus Mu50: 11 reactions and 9 genes.
The model file names no subsystems; reactions are grouped by the subsystem or pathway that their identifiers have in BiGG, VMH, KEGG or MetaCyc, so a group may be only a fragment of its pathway.

- L-Malate ⇌ Fumarate + H2O in the cytosol. (S)-Malate hydro-lyase (EC 4.2.1.2), encoded by peg_1851.
- Isocitrate ⇌ cis-Aconitate + H2O in the cytosol. isocitrate hydro-lyase (EC 4.2.1.3), encoded by peg_1350.
- Citrate ⇌ cis-Aconitate + H2O in the cytosol. citrate hydro-lyase (EC 4.2.1.3, 4.2.1.4), encoded by peg_1350.
- NADP + Isocitrate ⇌ Oxalosuccinate + NADPH + H+ in the cytosol. Isocitrate:NADP+ oxidoreductase (decarboxylating) (EC 1.1.1.42), encoded by peg_1694.
- Oxalosuccinate + H+ → CO2 + 2-Oxoglutarate in the cytosol. Oxalosuccinate:NADP+ oxidoreductase (decarboxylating) (EC 1.1.1.42, 4.1.1.-), encoded by peg_1694.
- H+ + TPP + 2-Oxoglutarate → 3-Carboxy-1-hydroxypropyl-ThPP + CO2 in the cytosol. 2-Oxoglutarate:Thiamin diphosphate 2-oxidoreductase(decarboxylating (EC 1.2.4.2), encoded by peg_1413.
- Lipoamide + 3-Carboxy-1-hydroxypropyl-ThPP ⇌ S-Succinyldihydrolipoamide + TPP in the cytosol. 3-Carboxy-1-hydroxypropyl-ThPP:lipoamde (EC 1.2.4.2), encoded by peg_1413.
- Succinyl-CoA + Dihydrolipoamide ⇌ S-Succinyldihydrolipoamide + CoA in the cytosol. succinyl-CoA:enzyme N6-(dihydrolipoyl)lysine S-succinyltransferase (EC 2.3.1.61), encoded by peg_1412.
- Succinate + CoA + ATP ⇌ Succinyl-CoA + ADP + Phosphate in the cytosol. Succinate:CoA ligase (ADP-forming) (EC 6.2.1.5), encoded by peg_1246 and peg_1245.
- Pyruvate + ATP + H2CO3 ⇌ H+ + ADP + Phosphate + Oxaloacetate in the cytosol. Pyruvate:carbon-dioxide ligase (ADP-forming) (EC 6.4.1.1), encoded by peg_1114.
- H2O + Acetyl-CoA + Oxaloacetate → H+ + Citrate + CoA in the cytosol. Citrate oxaloacetate-lyase ((pro-3S)-CH2COO- -> acetyl-CoA) (EC 2.3.3.1, 2.3.3.16, 2.3.3.3), encoded by peg_1695.

Genes: peg_1350, peg_1851, peg_1412, peg_1694, peg_1413, peg_1246, peg_1245, peg_1114, peg_1695

Subsystem: Citrate cycle (TCA cycle)